One subsystem of AGORA2 Escherichia coli 1 2264, a genome-scale metabolic model of Escherichia coli 1 2264, version 2.01: 19 reactions and 12 genes.

reaction | equation | compartment | EC | gene rule | PMID
8-amino-7-oxononanoate synthase | L-alanine + proton + Pimeloyl-CoA <-> 8-Amino-7-oxononanoate + Carbon dioxide + Coenzyme A | cytosol | 2.3.1.47 | - | -
adenosylmethionine-8-amino-7-oxononanoate transaminase | 8-Amino-7-oxononanoate + S-Adenosyl-L-methionine <-> S-Adenosyl-4-methylthio-2-oxobutanoate + 7,8-Diaminononanoate | cytosol | 2.6.1.62 | 869675.4.436.peg | -
dethiobiotin synthase | ATP + Carbon dioxide + 7,8-Diaminononanoate -> ADP + Dethiobiotin + 3 proton + hydrogenphosphate | cytosol | 6.3.3.3 | 869675.4.2911.peg or 869675.4.432.peg | -
Biotin synthase | S-Adenosyl-L-methionine + Dethiobiotin + Sulfur -> Biotin + 5-Deoxyadenosine + proton + L-methionine | cytosol | 2.8.1.6 | 869675.4.435.peg | -
Biotin-amide amidohydrolase | Biotin amide + Water <-> Biotin + Ammonium | cytosol | - | EC12264_RS09170 or WP_001298964.1 | -
Biotin sulfoxide reductase | d-biotin d-sulfoxide + proton + Nicotinamide adenine dinucleotide - reduced -> Biotin + Water + Nicotinamide adenine dinucleotide | cytosol | 1.-.-.- | EC12264_RS16590 | -
Biotin sulfoxide reductase | d-biotin d-sulfoxide + proton + Nicotinamide adenine dinucleotide phosphate - reduced -> Biotin + Water + Nicotinamide adenine dinucleotide phosphate | cytosol | 1.-.-.- | EC12264_RS16590 | -
biotin-carboxyl-carrier-protein:carbon-dioxide ligase (ADP-forming) | Holocarboxylase (biotin covalent bound to Lys residue of apoC) + ATP + Bicarbonate -> ADP + Carboxybiotin-carboxyl-carrier protein + proton + hydrogenphosphate | cytosol | - | (EC12264_RS15185 and unknown gene and EC12264_RS09095 and EC12264_RS15190) or WP_000815510.1 | -
Biotinidase (Biotin) | Biocytin + Water -> Biotin + L-lysine | cytosol | 3.5.1.12 | WP_001298964.1 or EC12264_RS09170 | -
Malonyl-CoA methyltransferase BioC | S-Adenosyl-L-methionine + Malonyl-CoA -> S-Adenosyl-L-homocysteine + Malonyl-CoA methyl ester | cytosol | 2.1.1.197 | - | -
Malonyl-CoA condensation catalyzed by FabH | proton + Malonyl-[acyl-carrier protein] + Malonyl-CoA methyl ester -> 3-ketoglutaryl-ACP methyl ester + Carbon dioxide + Coenzyme A | cytosol | - | - | -
3-ketoacyl-ACP-reductase (FabG) | 3-ketoglutaryl-ACP methyl ester + proton + Nicotinamide adenine dinucleotide phosphate - reduced -> 3-hydroxyglutaryl-ACP methyl ester + Nicotinamide adenine dinucleotide phosphate | cytosol | - | - | -
3-hydroxyacyl-ACP-dehydratase (FabZ) | 3-hydroxyglutaryl-ACP methyl ester -> Enoylglutaryl-ACP methyl ester + Water | cytosol | - | - | -
Enoyl-ACP-reductase (FabI) | Enoylglutaryl-ACP methyl ester + proton + Nicotinamide adenine dinucleotide phosphate - reduced -> Glutaryl-ACP methyl ester + Nicotinamide adenine dinucleotide phosphate | cytosol | - | - | -
Glutaryl-ACP condensation catalyzed by FabB or FabF | Glutaryl-ACP methyl ester + proton + Malonyl-[acyl-carrier protein] -> 3-ketopimeloyl-ACP methyl ester + acyl carrier protein + Carbon dioxide | cytosol | - | - | -
3-ketoacyl-ACP-reductase (FabG) | 3-ketopimeloyl-ACP methyl ester + proton + Nicotinamide adenine dinucleotide phosphate - reduced -> 3-hydroxypimeloyl-ACP methyl ester + Nicotinamide adenine dinucleotide phosphate | cytosol | - | - | -
3-hydroxyacyl-ACP-dehydratase (FabZ) | 3-hydroxypimeloyl-ACP methyl ester -> Enoylpimeloyl-ACP methyl ester + Water | cytosol | - | - | -
Enoyl-ACP-reductase (FabI) | Enoylpimeloyl-ACP methyl ester + proton + Nicotinamide adenine dinucleotide phosphate - reduced -> Nicotinamide adenine dinucleotide phosphate + Pimeloyl-ACP methyl ester | cytosol | - | - | -
Cleavage of ester from pimeloyl-ACP methyl ester (BioH) | Water + Pimeloyl-ACP methyl ester -> proton + methanol + Pimeloyl-ACP | cytosol | 3.1.1.85 | 869675.4.2032_4.peg | -

Genes: 869675.4.436.peg, EC12264_RS09170, WP_001298964.1, EC12264_RS16590, EC12264_RS15185, EC12264_RS09095, EC12264_RS15190, WP_000815510.1, 869675.4.435.peg, 869675.4.2911.peg, 869675.4.432.peg, 869675.4.2032_4.peg

Subsystem: Biotin metabolism